One subsystem of 1316409.3 (emmamglass/PATHGENN), a genome-scale metabolic model of Streptococcus sp. HSISB1: 25 reactions and 27 genes.
The model file names no subsystems; reactions are grouped by the subsystem or pathway that their identifiers have in BiGG, VMH, KEGG or MetaCyc, so a group may be only a fragment of its pathway.
Identifiers like sga:GALLO_0117 are KEGG genes, often of other species, which seem to stand in for this genome's matching genes.

1. Protein-N(pai)-phosphohistidine:N-Acetyl-D-galactosamine N(pai)-phosphotransferase, EC 2.7.1.69
   N-Acetyl-beta-D-galactosamine + Protein N-pros-phosphohistidine <-> N-Acetyl-D-galactosamine 6-phosphate + Protein histidine  (cytosol)
   Genes: sga:GALLO_0117

2. Protein-N(Pai)-Phosphohistidine:D-Galactosamine N(Pai)-Phosphotransferase, EC 2.7.1.69
   D-Chondrosamine + Protein N-pros-phosphohistidine <-> D-Galactosamine 6-phosphate + Protein histidine  (cytosol)
   Genes: sga:GALLO_0117

3. Protein-N(pai)-phosphohistidine:sugar N(pai)-phosphotransferase, EC 2.7.1.69
   beta-Lactose + Protein N-pros-phosphohistidine <-> Lactose-6-phosphate + Protein histidine  (cytosol)
   Genes: cac:CA_C2965 or sga:GALLO_0188 or sagm:BSA_13380 or lalw:BTM29_01680 or sga:GALLO_0187 or erm:EYR00_14535

4. Lactose 6-phosphate 6-phosphogalactohydrolase, EC 3.2.1.85
   H2O + Lactose-6-phosphate <-> beta-D-Glucose + 6-Phospho-D-galactose  (cytosol)
   Genes: smn:SMA_0207

5. D-Galactose 6-phosphate ketol-isomerase, EC 5.3.1.26
   6-Phospho-D-galactose <-> D-Tagatose 6-phosphate  (cytosol)
   Genes: slu:KE3_0127 or sga:GALLO_0178

6. CTP:D-Tagatose 6-phosphate 1-phosphotransferase, EC 2.7.1.11
   CTP + D-Tagatose 6-phosphate <-> D-Tagatose 1,6-biphosphate + H+ + CDP  (cytosol)
   Genes: slu:KE3_0819

7. ITP:D-Tagatose 6-phosphate 1-phosphotransferase, EC 2.7.1.11
   ITP + D-Tagatose 6-phosphate <-> H+ + IDP + D-Tagatose 1,6-biphosphate  (cytosol)
   Genes: slu:KE3_0819

8. UTP:D-Tagatose 6-phosphate 1-phosphotransferase, EC 2.7.1.11
   UTP + D-Tagatose 6-phosphate <-> UDP + H+ + D-Tagatose 1,6-biphosphate  (cytosol)
   Genes: slu:KE3_0819

9. ATP:D-tagatose-6-phosphate 1-phosphotransferase, EC 2.7.1.11, 2.7.1.144, 2.7.1.56
   ATP + D-Tagatose 6-phosphate <-> ADP + H+ + D-Tagatose 1,6-biphosphate  (cytosol)
   Genes: slu:KE3_0819 or sga:GALLO_0179

10. D-Tagatose 1,6-Bisphosphate D-Glyceraldehyde-3-Phosphate-Lyase (Glycerone-Phosphate-Forming), EC 4.1.2.40
   D-Tagatose 1,6-biphosphate <-> Glycerone-phosphate + Glyceraldehyde3-phosphate  (cytosol)
   Genes: sif:Sinf_0185 or sus:Acid_1436

11. Lactose galactohydrolase, EC 3.2.1.108
   H2O + beta-Lactose <-> beta D-Galactose + ALPHA-D-GLUCOSE  (cytosol)
   Genes: lpg:BB562_15875 or lrs:PX52LOC_03356 or bbi:BBIF_0507 or pmw:B2K_29645 or fpal:HYN49_04050

12. Sucrose Alpha-Glucohydrolase, EC 3.2.1.10, 3.2.1.20, 3.2.1.26
   H2O + Sucrose <-> D-Fructose + ALPHA-D-GLUCOSE  (cytosol)
   Genes: kpj:N559_3834 or cbe:Cbei_0735 or slu:KE3_1745

13. Stachyose Fructohydrolase, EC 3.2.1.26
   Stachyose + H2O <-> Manninotriose + D-Fructose  (cytosol)
   Genes: kpj:N559_3834 or slu:KE3_1745

14. Raffinose Fructohydrolase, EC 3.2.1.26
   Melitose + H2O <-> Melibiose + D-Fructose  (cytosol)
   Genes: kpj:N559_3834 or slu:KE3_1745

15. Melibiose Galactohydrolase, EC 3.2.1.22
   H2O + Melibiose <-> alpha-D-Galactose + ALPHA-D-GLUCOSE  (cytosol)
   Genes: smn:SMA_0216

16. R06070, EC 3.2.1.-, 3.2.1.22
   H2O + Melitose <-> Sucrose + alpha-D-Galactose  (cytosol)
   Genes: smn:SMA_0216

17. R03634, EC 3.2.1.22
   H2O + Stachyose <-> Melitose + alpha-D-Galactose  (cytosol)
   Genes: smn:SMA_0216

18. Manninotriose Galactohydrolase, EC 3.2.1.22
   H2O + Manninotriose <-> Galactose + Melibiose  (cytosol)
   Genes: smn:SMA_0216

19. ATP:D-galactose 1-phosphotransferase, EC 2.7.1.6
   ATP + Galactose <-> ADP + H+ + D-Galactose 1-phosphate  (cytosol)
   Genes: slu:KE3_0153

20. UDPglucose:alpha-D-galactose-1-phosphate uridylyltransferase, EC 2.7.7.12
   D-Galactose 1-phosphate + UDP-glucose <-> UDP-galactose + Glucose-1-phosphate  (cytosol)
   Genes: eft:M395_05460 or slu:KE3_0154

21. 4-epimerase, EC 5.1.3.2
   UDP-glucose <-> UDP-galactose  (cytosol)
   Genes: sif:Sinf_0208

22. Galactosylglycerol Galactohydrolase, EC 3.2.1.22
   Galactosylglycerol + H2O <-> Glycerol + Galactose  (cytosol)
   Genes: smn:SMA_0216

23. Melibiitol Galactohydrolase, EC 3.2.1.22
   Melibiitol + H2O <-> Sorbitol + Galactose  (cytosol)
   Genes: smn:SMA_0216

24. Epimelibiose Galactohydrolase, EC 3.2.1.22
   Epimelibiose + H2O <-> D-Mannose + Galactose  (cytosol)
   Genes: smn:SMA_0216

25. 3-O-Alpha-D-Galactosyl-1D-Myo-Inositol Galactohydrolase, EC 3.2.1.22
   Galactinol + H2O <-> L-Inositol + Galactose  (cytosol)
   Genes: smn:SMA_0216

Subsystem: Galactose metabolism